Cardiolipin Biosynthesis CL(14:0/18:2(9Z,11Z)/i-24:0/a-25:0) (SMP0201103, PW202796)

Organism: Homo sapiens
Category: Metabolite Pathway / Metabolic

Reactions among these elements
1. Dihydroxyacetone phosphate + NADH => Glycerol 3-phosphate + NAD; enzyme: Glycerol-3-phosphate dehydrogenase [NAD(+)], cytoplasmic (GPD1)
2. Tetradecanoyl-CoA  + Glycerol 3-phosphate => Coenzyme A + LysoPA(14:0/0:0); enzyme: Glycerol-3-phosphate acyltransferase (GPAM), glycerol-3-phosphate acyltransferase

Proteins
Glycerol-3-phosphate dehydrogenase [NAD(+)], cytoplasmic (GPD1, P21695); 1-Acyl-sn-glycerol-3-phosphate acyltransferase epsilon (AGPAT5, Q9NUQ2); Phosphatidate cytidylyltransferase 2 (CDS2, O95674); CDP-diacylglycerol--glycerol-3-phosphate 3-phosphatidyltransferase, mitochondrial (PGS1, Q32NB8); Phosphatidylglycerophosphatase and protein-tyrosine phosphatase 1 (PTPMT1, Q8WUK0); Cardiolipin synthase (CRLS1, Q9UJA2); Glycerol-3-phosphate acyltransferase

Genes in the diagram
GPAM

Metabolites
(9Z,11Z)-Octadecadienoyl-CoA; CDP-DG(i-24:0/a-25:0); Coenzyme A; Cytidine monophosphate; Cytidine triphosphate; Dihydroxyacetone phosphate; Glycerol 3-phosphate; Hydrogen Ion; LysoPA(14:0/0:0); NAD; NADH; PG(16:0/16:0); Phosphate; Pyrophosphate; Tetradecanoyl-CoA ; Water

Summary
Cardiolipin (CL) is an important component of the inner mitochondrial membrane where it constitutes about 20% of the total lipid composition. It is essential for the optimal function of numerous enzymes that are involved in mitochondrial energy metabolism (Wikipedia). Cardiolipin biosynthesis occurs mainly in the mitochondria, but there also exists an alternative synthesis route for CDP-diacylglycerol that takes place in the endoplasmic reticulum. This second route may supplement this pathway. All membrane-localized enzymes are coloured dark green in the image. First, dihydroxyacetone phosphate (or glycerone phosphate) from glycolysis is used by the cytosolic enzyme glycerol-3-phosphate dehydrogenase [NAD(+)] to synthesize sn-glycerol 3-phosphate. Second, the mitochondrial outer membrane enzyme glycerol-3-phosphate acyltransferase esterifies an acyl-group to the sn-1 position of sn-glycerol 3-phosphate to form 1-acyl-sn-glycerol 3-phosphate (lysophosphatidic acid or LPA). Third, the enzyme 1-acyl-sn-glycerol-3-phosphate acyltransferase converts LPA into phosphatidic acid (PA or 1,2-diacyl-sn-glycerol 3-phosphate) by esterifying an acyl-group to the sn-2 position of the glycerol backbone. PA is then transferred to the inner mitochondrial membrane to continue cardiolipin synthesis. Fourth, magnesium-dependent phosphatidate cytidylyltransferase catalyzes the conversion of PA into CDP-diacylglycerol. Fifth, CDP-diacylglycerol--glycerol-3-phosphate 3-phosphatidyltransferase synthesizes phosphatidylglycerophosphate (PGP). Sixth, phosphatidylglycerophosphatase and protein-tyrosine phosphatase dephosphorylates PGP to form phosphatidylglycerol (PG). Last, cardiolipin synthase catalyzes the synthesis of cardiolipin by transferring a phosphatidyl group from a second CDP-diacylglycerol to PG. It requires a divalent metal cation cofactor.

References
PMID 16678169, PMID 21173190, PMID 22409430, PMID 16460752, PMID 24549054, PMID 7772607, PMID 14702039, PMID 17974005